# Cardiolipin Biosynthesis CL(10:0/18:2(9Z,11Z)/19:0/a-25:0) (SMP0178767)

Organism: Homo sapiens
Category: Metabolic

## Summary
Cardiolipin (CL) is an important component of the inner mitochondrial membrane where it constitutes about 20% of the total lipid composition. It is essential for the optimal function of numerous enzymes that are involved in mitochondrial energy metabolism (Wikipedia). Cardiolipin biosynthesis occurs mainly in the mitochondria, but there also exists an alternative synthesis route for CDP-diacylglycerol that takes place in the endoplasmic reticulum. This second route may supplement this pathway. All membrane-localized enzymes are coloured dark green in the image. First, dihydroxyacetone phosphate (or glycerone phosphate) from glycolysis is used by the cytosolic enzyme glycerol-3-phosphate dehydrogenase [NAD(+)] to synthesize sn-glycerol 3-phosphate. Second, the mitochondrial outer membrane enzyme glycerol-3-phosphate acyltransferase esterifies an acyl-group to the sn-1 position of sn-glycerol 3-phosphate to form 1-acyl-sn-glycerol 3-phosphate (lysophosphatidic acid or LPA). Third, the enzyme 1-acyl-sn-glycerol-3-phosphate acyltransferase converts LPA into phosphatidic acid (PA or 1,2-diacyl-sn-glycerol 3-phosphate) by esterifying an acyl-group to the sn-2 position of the glycerol backbone. PA is then transferred to the inner mitochondrial membrane to continue cardiolipin synthesis. Fourth, magnesium-dependent phosphatidate cytidylyltransferase catalyzes the conversion of PA into CDP-diacylglycerol. Fifth, CDP-diacylglycerol--glycerol-3-phosphate 3-phosphatidyltransferase synthesizes phosphatidylglycerophosphate (PGP). Sixth, phosphatidylglycerophosphatase and protein-tyrosine phosphatase dephosphorylates PGP to form phosphatidylglycerol (PG). Last, cardiolipin synthase catalyzes the synthesis of cardiolipin by transferring a phosphatidyl group from a second CDP-diacylglycerol to PG. It requires a divalent metal cation cofactor.

## References
PMID 16678169, PMID 21173190, PMID 22409430, PMID 18238778, PMID 24549054, PMID 7772607, PMID 14702039, PMID 17974005